A KEGG organism pathway
Organism: Ziziphus jujuba (Chinese jujube) (Eukaryotes > Plants > Eudicots > Buckthorn family) (part 1 of 6)
Projected from a reference pathway through KEGG orthologs, so not all of it need apply to this organism.

Reaction sequence 1 (genes listed for only part of it)
1) (S)-2,3-Epoxysqualene <=> Cycloartenol (R03200, EC 5.4.99.8). Catalysed by cycloartenol synthase: 107417571, 107417572, 107428102.
2) Cycloartenol <=> 24-Methylidenecycloartanol. Cycloartenol + S-Adenosyl-L-methionine <=> 24-Methylidenecycloartanol + S-Adenosyl-L-homocysteine (R07481, EC 2.1.1.41). Catalysed by sterol 24-C-methyltransferase: 107425735.
3) 24-Methylidenecycloartanol <=> 3beta-Hydroxy-4beta,14alpha-dimethyl-9beta,19-cyclo-5alpha-ergost-24(24(1))-en-4alpha-carboxylate. 24-Methylidenecycloartanol + 6 Ferrocytochrome b5 + 3 Oxygen + 6 H+ <=> 3beta-Hydroxy-4beta,14alpha-dimethyl-9beta,19-cyclo-5alpha-ergost-24(24(1))-en-4alpha-carboxylate + 6 Ferricytochrome b5 + 4 H2O (R12377, EC 1.14.18.10). Catalysed by plant 4,4-dimethylsterol C-4alpha-methyl-monooxygenase: 107430251, 107435696.
4) 3beta-Hydroxy-4beta,14alpha-dimethyl-9beta,19-cyclo-5alpha-ergost-24(24(1))-en-4alpha-carboxylate <=> Cycloeucalenone. 3beta-Hydroxy-4beta,14alpha-dimethyl-9beta,19-cyclo-5alpha-ergost-24(24(1))-en-4alpha-carboxylate + NAD+ <=> Cycloeucalenone + NADH + CO2 + H+ (R12371, EC 1.1.1.418). Catalysed by plant 3beta-hydroxysteroid-4alpha-carboxylate 3-dehydrogenase: 107405093, 107420046.
5) Cycloeucalenone <=> Cycloeucalenol. Reaction R12399. No gene is listed for this step.
6) Cycloeucalenol <=> Obtusifoliol (R03775, EC 5.5.1.9). Catalysed by cycloeucalenol cycloisomerase: 107404400.
7) Obtusifoliol <=> 4alpha-Methyl-5alpha-ergosta-8,14,24(28)-trien-3beta-ol. Obtusifoliol + 3 [Reduced NADPH---hemoprotein reductase] + 3 Oxygen <=> 4alpha-Methyl-5alpha-ergosta-8,14,24(28)-trien-3beta-ol + Formate + 3 [Oxidized NADPH---hemoprotein reductase] + 4 H2O (R05731, EC 1.14.14.154). Catalysed by sterol 14alpha-demethylase: 107431761.
8) 4alpha-Methyl-5alpha-ergosta-8,14,24(28)-trien-3beta-ol <=> 4alpha-Methylfecosterol. 4alpha-Methyl-5alpha-ergosta-8,14,24(28)-trien-3beta-ol + NADPH + H+ <=> 4alpha-Methylfecosterol + NADP+ (R07483, EC 1.3.1.70). Catalysed by Delta14-sterol reductase: 107432135.
9) 4alpha-Methylfecosterol <=> 24-Methylenelophenol (R07484, EC 5.3.3.5). Catalysed by cholestenol Delta-isomerase: 107431850.
10) 24-Methylenelophenol <=> 24-Ethylidenelophenol. S-Adenosyl-L-methionine + 24-Methylenelophenol <=> S-Adenosyl-L-homocysteine + 24-Ethylidenelophenol (R05776, EC 2.1.1.143). Catalysed by 24-methylenesterol C-methyltransferase: 107422799, 107427347, 125424100.
11) 24-Ethylidenelophenol <=> 4alpha-Carboxy-stigmasta-7,24(24(1))-dien-3beta-ol. 24-Ethylidenelophenol + 6 Ferrocytochrome b5 + 3 Oxygen + 6 H+ <=> 4alpha-Carboxy-stigmasta-7,24(24(1))-dien-3beta-ol + 6 Ferricytochrome b5 + 4 H2O (R12379, EC 1.14.18.11). Catalysed by plant 4alpha-monomethylsterol monooxygenase: 107410870.
12) 4alpha-Carboxy-stigmasta-7,24(24(1))-dien-3beta-ol <=> Avenastenone. 4alpha-Carboxy-stigmasta-7,24(24(1))-dien-3beta-ol + NAD+ <=> Avenastenone + NADH + CO2 + H+ (R12376, EC 1.1.1.418). Catalysed by plant 3beta-hydroxysteroid-4alpha-carboxylate 3-dehydrogenase: 107405093, 107420046.
13) Avenastenone <=> Delta7-Avenasterol. Reaction R12401. No gene is listed for this step.
14) Delta7-Avenasterol <=> 5-Dehydroavenasterol. Delta7-Avenasterol + 2 Ferrocytochrome b5 + Oxygen + 2 H+ <=> 5-Dehydroavenasterol + 2 Ferricytochrome b5 + 2 H2O (R07486, EC 1.14.19.20). Catalysed by Delta7-sterol 5-desaturase: 125421776.
15) 5-Dehydroavenasterol <=> Isofucosterol (R07487, EC 1.3.1.21). Catalysed by 7-dehydrocholesterol reductase: 112490083.
16) Isofucosterol <=> beta-Sitosterol. Isofucosterol + NADPH + H+ <=> beta-Sitosterol + NADP+ (R07488, EC 1.3.1.-). Catalysed by Delta24-sterol reductase: 125418608.
17) From the product of step 9: 24-Methylenelophenol <=> 3beta-Hydroxyergosta-7,24(24(1))-dien-4alpha-carboxylate. 24-Methylenelophenol + 6 Ferrocytochrome b5 + 3 Oxygen + 6 H+ <=> 3beta-Hydroxyergosta-7,24(24(1))-dien-4alpha-carboxylate + 6 Ferricytochrome b5 + 4 H2O (R12378, EC 1.14.18.11). Catalysed by plant 4alpha-monomethylsterol monooxygenase: 107410870.
18) 3beta-Hydroxyergosta-7,24(24(1))-dien-4alpha-carboxylate <=> Episterone. 3beta-Hydroxyergosta-7,24(24(1))-dien-4alpha-carboxylate + NAD+ <=> Episterone + NADH + CO2 + H+ (R12375, EC 1.1.1.418). Catalysed by plant 3beta-hydroxysteroid-4alpha-carboxylate 3-dehydrogenase: 107405093, 107420046.
19) Episterone <=> Episterol. Reaction R12400. No gene is listed for this step.
20) Episterol <=> 5-Dehydroepisterol. Episterol + 2 Ferrocytochrome b5 + Oxygen + 2 H+ <=> 5-Dehydroepisterol + 2 Ferricytochrome b5 + 2 H2O (R07491, EC 1.14.19.20). Catalysed by Delta7-sterol 5-desaturase: 125421776.
21) 5-Dehydroepisterol <=> 24-Methylenecholesterol (R07492, EC 1.3.1.21). Catalysed by 7-dehydrocholesterol reductase: 112490083.
22) 24-Methylenecholesterol <=> Campesterol. 24-Methylenecholesterol + NADPH + H+ <=> Campesterol + NADP+ (R07493, EC 1.3.1.-). Catalysed by Delta24-sterol reductase: 125418608.

Reaction sequence 2 (genes listed for only part of it)
1) (9Z,12Z,15Z)-Octadecatrienoic acid <=> 13(S)-HPOT. (9Z,12Z,15Z)-Octadecatrienoic acid + Oxygen <=> 13(S)-HPOT (R07869, EC 1.13.11.12). Catalysed by lipoxygenase: 107409504, 107410360, 107412638, 107412653, 107412655, 107412659, 107427730, 107428338, 125423351.
2) 13(S)-HPOT <=> (9Z,15Z)-(13S)-12,13-Epoxyoctadeca-9,11,15-trienoic acid. 13(S)-HPOT <=> (9Z,15Z)-(13S)-12,13-Epoxyoctadeca-9,11,15-trienoic acid + H2O (R07863, EC 4.2.1.92). Catalysed by hydroperoxide dehydratase: 107420290, 107433928.
3) (9Z,15Z)-(13S)-12,13-Epoxyoctadeca-9,11,15-trienoic acid <=> (9S,13S,15Z)-12-Oxophyto-10,15-dienoate (R03402, EC 5.3.99.6). Catalysed by allene oxide cyclase: 107416556, 107416558, 107429485.
4) (9S,13S,15Z)-12-Oxophyto-10,15-dienoate <=> (9S,13S,15Z)-12-Oxo-10,11-dihydrophyto-15-enoate. (9S,13S,15Z)-12-Oxo-10,11-dihydrophyto-15-enoate + NADP+ <=> (9S,13S,15Z)-12-Oxophyto-10,15-dienoate + NADPH + H+ (R03401, EC 1.3.1.42). Catalysed by 12-oxophytodienoic acid reductase: 107412929, 107421474, 107421475, 107421479, 107423871, 107423912, 107423913, 107424087, 107424121, 107432179.
5) (9S,13S,15Z)-12-Oxo-10,11-dihydrophyto-15-enoate <=> OPC8-CoA. ATP + (9S,13S,15Z)-12-Oxo-10,11-dihydrophyto-15-enoate + CoA <=> AMP + Diphosphate + OPC8-CoA (R07887, EC 6.2.1.-). Catalysed by OPC-8:0 CoA ligase 1: 107413260, 107419834.
6) OPC8-CoA <=> trans-2-Enoyl-OPC8-CoA. Reaction R07888. No gene is listed for this step.
7) trans-2-Enoyl-OPC8-CoA <=> 3-Oxo-OPC8-CoA. 3-Hydroxy-OPC8-CoA <=> trans-2-Enoyl-OPC8-CoA + H2O (R07889, EC 4.2.1.17). Catalysed by enoyl-CoA hydratase/3-hydroxyacyl-CoA dehydrogenase: 107431819, 107433153. Alternatively: 3-Hydroxy-OPC8-CoA + NAD+ <=> 3-Oxo-OPC8-CoA + NADH + H+ (R07890, EC 1.1.1.211, 1.1.1.35). Catalysed by enoyl-CoA hydratase/3-hydroxyacyl-CoA dehydrogenase: 107431819, 107433153.
8) 3-Oxo-OPC8-CoA <=> OPC6-CoA. OPC6-CoA + Acetyl-CoA <=> CoA + 3-Oxo-OPC8-CoA (R07891, EC 2.3.1.16). Catalysed by acetyl-CoA acyltransferase 1: 107422570, 107426721, 107426722.
9) OPC6-CoA <=> trans-2-Enoyl-OPC6-CoA. Reaction R07892. No gene is listed for this step.
10) trans-2-Enoyl-OPC6-CoA <=> 3-Oxo-OPC6-CoA. 3-Hydroxy-OPC6-CoA <=> trans-2-Enoyl-OPC6-CoA + H2O (R07893, EC 4.2.1.17). Catalysed by enoyl-CoA hydratase/3-hydroxyacyl-CoA dehydrogenase: 107431819, 107433153. Alternatively: 3-Hydroxy-OPC6-CoA + NAD+ <=> 3-Oxo-OPC6-CoA + NADH + H+ (R07894, EC 1.1.1.211, 1.1.1.35). Catalysed by enoyl-CoA hydratase/3-hydroxyacyl-CoA dehydrogenase: 107431819, 107433153.
11) 3-Oxo-OPC6-CoA <=> OPC4-CoA. OPC4-CoA + Acetyl-CoA <=> CoA + 3-Oxo-OPC6-CoA (R07895, EC 2.3.1.16). Catalysed by acetyl-CoA acyltransferase 1: 107422570, 107426721, 107426722.
12) OPC4-CoA <=> trans-2-Enoyl-OPC4-CoA. Reaction R07896. No gene is listed for this step.
13) trans-2-Enoyl-OPC4-CoA <=> 3-Oxo-OPC4-CoA. 3-Hydroxy-OPC4-CoA <=> trans-2-Enoyl-OPC4-CoA + H2O (R07897, EC 4.2.1.17). Catalysed by enoyl-CoA hydratase/3-hydroxyacyl-CoA dehydrogenase: 107431819, 107433153. Alternatively: 3-Hydroxy-OPC4-CoA + NAD+ <=> 3-Oxo-OPC4-CoA + NADH + H+ (R07898, EC 1.1.1.211, 1.1.1.35). Catalysed by enoyl-CoA hydratase/3-hydroxyacyl-CoA dehydrogenase: 107431819, 107433153.
14) 3-Oxo-OPC4-CoA <=> (+)-7-Isojasmonic acid CoA. (+)-7-Isojasmonic acid CoA + Acetyl-CoA <=> CoA + 3-Oxo-OPC4-CoA (R07899, EC 2.3.1.16). Catalysed by acetyl-CoA acyltransferase 1: 107422570, 107426721, 107426722.
15) (+)-7-Isojasmonic acid CoA => (+)-7-Isojasmonic acid. Reaction R07902. No gene is listed for this step.

Reaction sequence 3 (genes listed for only part of it)
1) L-Phenylalanine <=> trans-Cinnamate. L-Phenylalanine <=> trans-Cinnamate + Ammonia (R00697, EC 4.3.1.24). Catalysed by phenylalanine ammonia-lyase: 107404213, 107413687, 107418573, 107424108.
2) trans-Cinnamate <=> 4-Coumarate. trans-Cinnamate + [Reduced NADPH---hemoprotein reductase] + Oxygen <=> 4-Coumarate + [Oxidized NADPH---hemoprotein reductase] + H2O (R02253, EC 1.14.14.91). Catalysed by trans-cinnamate 4-monooxygenase: 107406287, 107411586, 107417662.
3) New starting compound: L-Tyrosine <=> 4-Coumarate. Reaction R00737. No gene is listed for this step.
4) 4-Coumarate <=> p-Coumaroyl-CoA. ATP + 4-Coumarate + CoA <=> AMP + Diphosphate + p-Coumaroyl-CoA (R01616, EC 6.2.1.12). Catalysed by 4-coumarate--CoA ligase: 107411478, 107413992, 107414888, 107415125, 107415155, 107418201, 107428172, 107428304, 107434556.
5) p-Coumaroyl-CoA <=> 4-Hydroxycinnamyl aldehyde. 4-Hydroxycinnamyl aldehyde + CoA + NADP+ <=> p-Coumaroyl-CoA + NADPH + H+ (R01615, EC 1.2.1.44). Catalysed by cinnamoyl-CoA reductase: 107408516, 107408651, 107409091, 107412471, 107425908, 107429171, 107429173, 125418168, 125420411, 132799177, 132799229, 132799236, 132800587.
6) 4-Hydroxycinnamyl aldehyde <=> 4-Coumaryl alcohol. 4-Hydroxycinnamyl aldehyde + NADPH + H+ <=> 4-Coumaryl alcohol + NADP+ (R07437, EC 1.1.1.195). Catalysed by cinnamyl-alcohol dehydrogenase: 107424883, 107425502, 107426959, 107428178, 107428187; cinnamyl-alcohol dehydrogenase: 107405222, 107409200, 107414687, 107414696, 107414697, 125418093, 125420664.
7) From the product of step 4: p-Coumaroyl-CoA <=> 4-Coumaroylshikimate. p-Coumaroyl-CoA + Shikimate <=> CoA + 4-Coumaroylshikimate (R02416, EC 2.3.1.133). Catalysed by shikimate O-hydroxycinnamoyltransferase: 107406305, 107406528, 107410662, 107420004, 107421389, 107421562, 107423534, 107428424, 107428425, 107428484, 107429144, 125423002, 132799224.
8) 4-Coumaroylshikimate <=> 5-O-Caffeoylshikimic acid. 4-Coumaroylshikimate + [Reduced NADPH---hemoprotein reductase] + Oxygen <=> 5-O-Caffeoylshikimic acid + [Oxidized NADPH---hemoprotein reductase] + H2O (R06582, EC 1.14.14.96). Catalysed by 5-O-(4-coumaroyl)-D-quinate 3'-monooxygenase: 107431535.
9) 5-O-Caffeoylshikimic acid <=> Caffeoyl-CoA. 5-O-Caffeoylshikimic acid + CoA <=> Caffeoyl-CoA + Shikimate (R07433, EC 2.3.1.133). Catalysed by shikimate O-hydroxycinnamoyltransferase: 107406305, 107406528, 107410662, 107420004, 107421389, 107421562, 107423534, 107428424, 107428425, 107428484, 107429144, 125423002, 132799224.
10) Caffeoyl-CoA <=> Feruloyl-CoA. S-Adenosyl-L-methionine + Caffeoyl-CoA <=> S-Adenosyl-L-homocysteine + Feruloyl-CoA (R01942, EC 2.1.1.104). Catalysed by caffeoyl-CoA O-methyltransferase: 107406993, 107423938, 107433980, 132799165, 132799217.
11) Feruloyl-CoA <=> Coniferyl aldehyde. Coniferyl aldehyde + CoA + NADP+ <=> Feruloyl-CoA + NADPH + H+ (R02193, EC 1.2.1.44). Catalysed by cinnamoyl-CoA reductase: 107408516, 107408651, 107409091, 107412471, 107425908, 107429171, 107429173, 125418168, 125420411, 132799177, 132799229, 132799236, 132800587.
12) Coniferyl aldehyde <=> Coniferyl alcohol. Coniferyl alcohol + NADP+ <=> Coniferyl aldehyde + NADPH + H+ (R02593, EC 1.1.1.195). Catalysed by cinnamyl-alcohol dehydrogenase: 107424883, 107425502, 107426959, 107428178, 107428187; cinnamyl-alcohol dehydrogenase: 107405222, 107409200, 107414687, 107414696, 107414697, 125418093, 125420664.
13) From the product of step 11: Coniferyl aldehyde <=> 5-Hydroxyconiferaldehyde. Coniferyl aldehyde + NADPH + H+ + Oxygen <=> 5-Hydroxyconiferaldehyde + NADP+ + H2O (R06572, EC 1.14.13.-). Catalysed by ferulate-5-hydroxylase: 107424406, 107426594.
14) 5-Hydroxyconiferaldehyde <=> Sinapoyl aldehyde. 5-Hydroxyconiferaldehyde + S-Adenosyl-L-methionine <=> Sinapoyl aldehyde + S-Adenosyl-L-homocysteine (R06576, EC 2.1.1.68). Catalysed by caffeic acid 3-O-methyltransferase / acetylserotonin O-methyltransferase / flavone 3'-O-methyltransferase: 107414981, 107418645, 107418646, 107418657, 107418658, 107418659, 107423786, 107423795, 107423799, 107423818, 107429761, 107434023.
15) Sinapoyl aldehyde <=> Sinapyl alcohol. Sinapyl alcohol + NADP+ <=> Sinapoyl aldehyde + NADPH + H+ (R03918, EC 1.1.1.195). Catalysed by cinnamyl-alcohol dehydrogenase: 107424883, 107425502, 107426959, 107428178, 107428187; cinnamyl-alcohol dehydrogenase: 107405222, 107409200, 107414687, 107414696, 107414697, 125418093, 125420664.

Reaction sequence 4
1) Phytyl diphosphate + Homogentisate <=> 2-Methyl-6-phytylquinol. Phytyl diphosphate + Homogentisate <=> 2-Methyl-6-phytylquinol + Diphosphate + CO2 (R07500, EC 2.5.1.115). Catalysed by homogentisate phytyltransferase / homogentisate geranylgeranyltransferase: 107403648.
2) 2-Methyl-6-phytylquinol <=> 2,3-Dimethyl-5-phytylquinol. 2-Methyl-6-phytylquinol + S-Adenosyl-L-methionine <=> 2,3-Dimethyl-5-phytylquinol + S-Adenosyl-L-homocysteine (R07501, EC 2.1.1.295). Catalysed by MPBQ/MSBQ methyltransferase: 107413125, 107425921.
3) 2,3-Dimethyl-5-phytylquinol <=> gamma-Tocopherol (R07502, EC 5.5.1.24). Catalysed by tocopherol cyclase: 107407440.
4) gamma-Tocopherol <=> alpha-Tocopherol. S-Adenosyl-L-methionine + gamma-Tocopherol <=> S-Adenosyl-L-homocysteine + alpha-Tocopherol (R07236, EC 2.1.1.95). Catalysed by tocopherol O-methyltransferase: 107414726.
5) From the product of step 1: 2-Methyl-6-phytylquinol <=> delta-Tocopherol (R07503, EC 5.5.1.24). Catalysed by tocopherol cyclase: 107407440.
6) delta-Tocopherol <=> beta-Tocopherol. delta-Tocopherol + S-Adenosyl-L-methionine <=> beta-Tocopherol + S-Adenosyl-L-homocysteine (R07504, EC 2.1.1.95). Catalysed by tocopherol O-methyltransferase: 107414726.
7) From the substrate of step 1: Geranylgeranyl diphosphate + Homogentisate <=> 6-Geranylgeranyl-2-methylbenzene-1,4-diol. Geranylgeranyl diphosphate + Homogentisate <=> Diphosphate + 6-Geranylgeranyl-2-methylbenzene-1,4-diol + CO2 (R10708, EC 2.5.1.116). Catalysed by homogentisate phytyltransferase / homogentisate geranylgeranyltransferase: 107403648.
8) 6-Geranylgeranyl-2-methylbenzene-1,4-diol <=> 6-Geranylgeranyl-2,3-dimethylbenzene-1,4-diol. S-Adenosyl-L-methionine + 6-Geranylgeranyl-2-methylbenzene-1,4-diol <=> S-Adenosyl-L-homocysteine + 6-Geranylgeranyl-2,3-dimethylbenzene-1,4-diol (R10710, EC 2.1.1.295). Catalysed by MPBQ/MSBQ methyltransferase: 107413125, 107425921.
9) 6-Geranylgeranyl-2,3-dimethylbenzene-1,4-diol <=> gamma-Tocotrienol. gamma-Tocotrienol <=> 6-Geranylgeranyl-2,3-dimethylbenzene-1,4-diol (R10624, EC 5.5.1.24). Catalysed by tocopherol cyclase: 107407440.
10) gamma-Tocotrienol <=> alpha-Tocotrienol. S-Adenosyl-L-methionine + gamma-Tocotrienol <=> S-Adenosyl-L-homocysteine + alpha-Tocotrienol (R10491, EC 2.1.1.95). Catalysed by tocopherol O-methyltransferase: 107414726.
11) From the product of step 7: 6-Geranylgeranyl-2-methylbenzene-1,4-diol <=> delta-Tocotrienol. delta-Tocotrienol <=> 6-Geranylgeranyl-2-methylbenzene-1,4-diol (R10623, EC 5.5.1.24). Catalysed by tocopherol cyclase: 107407440.
12) delta-Tocotrienol <=> beta-Tocotrienol. S-Adenosyl-L-methionine + delta-Tocotrienol <=> S-Adenosyl-L-homocysteine + beta-Tocotrienol (R10492, EC 2.1.1.95). Catalysed by tocopherol O-methyltransferase: 107414726.

Reaction sequence 5
1) D-Ribulose 1,5-bisphosphate <=> 2-Phosphoglycolate + 3-Phospho-D-glycerate. D-Ribulose 1,5-bisphosphate + Oxygen <=> 3-Phospho-D-glycerate + 2-Phosphoglycolate (R03140, EC 4.1.1.39). Catalysed by ribulose-bisphosphate carboxylase large chain: rbcL (27963855); ribulose-bisphosphate carboxylase small chain: 107403244, 107417353, 107429454.
2) 2-Phosphoglycolate <=> Glycolate. 2-Phosphoglycolate + H2O <=> Glycolate + Orthophosphate (R01334, EC 3.1.3.18). Catalysed by phosphoglycolate phosphatase: 107416543, 125421180.
3) Glycolate + Oxygen <=> Glyoxylate + Hydrogen peroxide (R00475, EC 1.1.3.15). Catalysed by (S)-2-hydroxy-acid oxidase: 107412675, 107423371, 107434735, 107434802, 107434825.
4) Hydrogen peroxide <=> Oxygen. 2 Hydrogen peroxide <=> Oxygen + 2 H2O (R00009, EC 1.11.1.6). Catalysed by catalase: 107419839.
5) From the product of step 3: Glyoxylate + L-Glutamate <=> 2-Oxoglutarate + Glycine. Glycine + 2-Oxoglutarate <=> Glyoxylate + L-Glutamate (R00372, EC 2.6.1.4, 2.6.1.44). Catalysed by alanine-glyoxylate transaminase / (R)-3-amino-2-methylpropionate-pyruvate transaminase: 107431291, 125423957; alanine-glyoxylate transaminase / serine-glyoxylate transaminase / serine-pyruvate transaminase: 107410735; glutamate--glyoxylate aminotransferase: 107428611.
- Alternative to step 5: Glyoxylate => Glycine. L-Alanine + Glyoxylate <=> Pyruvate + Glycine (R00369, EC 2.6.1.44). Catalysed by alanine-glyoxylate transaminase / (R)-3-amino-2-methylpropionate-pyruvate transaminase: 107431291, 125423957; alanine-glyoxylate transaminase / serine-glyoxylate transaminase / serine-pyruvate transaminase: 107410735; glutamate--glyoxylate aminotransferase: 107428611.
6) Glycine <=> L-Serine. 5,10-Methylenetetrahydrofolate + Glycine + H2O <=> Tetrahydrofolate + L-Serine (R00945, EC 2.1.2.1). Catalysed by glycine hydroxymethyltransferase: 107415199, 107419013, 107420981, 107421349, 107422362, 107425121.
7) L-Serine + Glyoxylate <=> Hydroxypyruvate + Glycine (R00588, EC 2.6.1.45). Catalysed by alanine-glyoxylate transaminase / serine-glyoxylate transaminase / serine-pyruvate transaminase: 107410735.
8) Hydroxypyruvate <=> D-Glycerate. D-Glycerate + NAD+ <=> Hydroxypyruvate + NADH + H+ (R01388, EC 1.1.1.29, 1.1.1.81). Catalysed by glycerate dehydrogenase: 107427284; glyoxylate/hydroxypyruvate reductase: 107432636, 107432643. Alternatively: D-Glycerate + NADP+ <=> Hydroxypyruvate + NADPH + H+ (R01392, EC 1.1.1.79, 1.1.1.81). Catalysed by glyoxylate/hydroxypyruvate reductase: 107432636, 107432643; glyoxylate/succinic semialdehyde reductase: 107415818, 107425230.
9) D-Glycerate <=> 3-Phospho-D-glycerate. ATP + D-Glycerate <=> ADP + 3-Phospho-D-glycerate (R01514, EC 2.7.1.31). Catalysed by D-glycerate 3-kinase: 107406692.
10) From the product of step 7: Glycine <=> Ammonia. Glycine + Tetrahydrofolate + NAD+ <=> 5,10-Methylenetetrahydrofolate + Ammonia + CO2 + NADH + H+ (R01221, EC 1.4.1.27). Catalysed by glycine cleavage system P protein (glycine dehydrogenase): 107420125; dihydrolipoyl dehydrogenase: 107433276, 107433340; glycine cleavage system T protein (aminomethyltransferase): 107404484; glycine cleavage system H protein: 107416860, 107419686, 107430490.

Reaction sequence 6
1) Pyruvate <=> (S)-2-Acetolactate. (S)-2-Acetolactate + CO2 <=> 2 Pyruvate (R00226, EC 2.2.1.6). Catalysed by acetolactate synthase I/II/III large subunit: 107418034; acetolactate synthase I/III small subunit: 107408078, 107410657.
2) (S)-2-Acetolactate <=> 3-Hydroxy-3-methyl-2-oxobutanoic acid (R05071, EC 1.1.1.86). Catalysed by ketol-acid reductoisomerase: 107417237.
3) 3-Hydroxy-3-methyl-2-oxobutanoic acid <=> (R)-2,3-Dihydroxy-3-methylbutanoate. (R)-2,3-Dihydroxy-3-methylbutanoate + NADP+ <=> 3-Hydroxy-3-methyl-2-oxobutanoic acid + NADPH + H+ (R04440, EC 1.1.1.86). Catalysed by ketol-acid reductoisomerase: 107417237.
- Alternative to steps 2-3: (S)-2-Acetolactate => (R)-2,3-Dihydroxy-3-methylbutanoate. (R)-2,3-Dihydroxy-3-methylbutanoate + NADP+ <=> (S)-2-Acetolactate + NADPH + H+ (R04439, EC 1.1.1.86). Catalysed by ketol-acid reductoisomerase: 107417237.
4) (R)-2,3-Dihydroxy-3-methylbutanoate <=> 3-Methyl-2-oxobutanoic acid. (R)-2,3-Dihydroxy-3-methylbutanoate <=> 3-Methyl-2-oxobutanoic acid + H2O (R04441, EC 4.2.1.9). Catalysed by dihydroxy-acid dehydratase: 107404461, 107422557.
5) 3-Methyl-2-oxobutanoic acid <=> L-Valine. L-Valine + 2-Oxoglutarate <=> 3-Methyl-2-oxobutanoic acid + L-Glutamate (R01214, EC 2.6.1.42). Catalysed by branched-chain amino acid aminotransferase: 107420601, 107420625, 107420627, 107425030, 107427095, 107427107.
6) New starting compound: 2-Oxobutanoate <=> (S)-2-Aceto-2-hydroxybutanoate. Pyruvate + 2-Oxobutanoate <=> (S)-2-Aceto-2-hydroxybutanoate + CO2 (R08648, EC 2.2.1.6). Catalysed by acetolactate synthase I/II/III large subunit: 107418034; acetolactate synthase I/III small subunit: 107408078, 107410657.
7) (S)-2-Aceto-2-hydroxybutanoate <=> (R)-3-Hydroxy-3-methyl-2-oxopentanoate (R05069, EC 1.1.1.86). Catalysed by ketol-acid reductoisomerase: 107417237.
8) (R)-3-Hydroxy-3-methyl-2-oxopentanoate <=> (R)-2,3-Dihydroxy-3-methylpentanoate. (R)-2,3-Dihydroxy-3-methylpentanoate + NADP+ <=> (R)-3-Hydroxy-3-methyl-2-oxopentanoate + NADPH + H+ (R05068, EC 1.1.1.86). Catalysed by ketol-acid reductoisomerase: 107417237.
9) (R)-2,3-Dihydroxy-3-methylpentanoate <=> (S)-3-Methyl-2-oxopentanoic acid. (R)-2,3-Dihydroxy-3-methylpentanoate <=> (S)-3-Methyl-2-oxopentanoic acid + H2O (R05070, EC 4.2.1.9). Catalysed by dihydroxy-acid dehydratase: 107404461, 107422557.
10) (S)-3-Methyl-2-oxopentanoic acid <=> L-Isoleucine. L-Isoleucine + 2-Oxoglutarate <=> (S)-3-Methyl-2-oxopentanoic acid + L-Glutamate (R02199, EC 2.6.1.42). Catalysed by branched-chain amino acid aminotransferase: 107420601, 107420625, 107420627, 107425030, 107427095, 107427107.

Reaction sequence 7
1) 5-Phospho-alpha-D-ribose 1-diphosphate <=> 1-(5-Phospho-D-ribosyl)-ATP. 1-(5-Phospho-D-ribosyl)-ATP + Diphosphate <=> ATP + 5-Phospho-alpha-D-ribose 1-diphosphate (R01071, EC 2.4.2.17). Catalysed by ATP phosphoribosyltransferase: 107412544.
2) 1-(5-Phospho-D-ribosyl)-ATP <=> Phosphoribosyl-AMP. 1-(5-Phospho-D-ribosyl)-ATP + H2O <=> Phosphoribosyl-AMP + Diphosphate (R04035, EC 3.6.1.31). Catalysed by phosphoribosyl-AMP cyclohydrolase / phosphoribosyl-ATP pyrophosphohydrolase: 107417161.
3) Phosphoribosyl-AMP <=> 5-(5-Phospho-D-ribosylaminoformimino)-1-(5-phosphoribosyl)-imidazole-4-carboxamide. Phosphoribosyl-AMP + H2O <=> 5-(5-Phospho-D-ribosylaminoformimino)-1-(5-phosphoribosyl)-imidazole-4-carboxamide (R04037, EC 3.5.4.19). Catalysed by phosphoribosyl-AMP cyclohydrolase / phosphoribosyl-ATP pyrophosphohydrolase: 107417161.
4) 5-(5-Phospho-D-ribosylaminoformimino)-1-(5-phosphoribosyl)-imidazole-4-carboxamide <=> N-(5'-Phospho-D-1'-ribulosylformimino)-5-amino-1-(5''-phospho-D-ribosyl)-4-imidazolecarboxamide (R04640, EC 5.3.1.16). Catalysed by phosphoribosylformimino-5-aminoimidazole carboxamide ribotide isomerase: 107432101.
5) N-(5'-Phospho-D-1'-ribulosylformimino)-5-amino-1-(5''-phospho-D-ribosyl)-4-imidazolecarboxamide <=> D-erythro-1-(Imidazol-4-yl)glycerol 3-phosphate. N-(5'-Phospho-D-1'-ribulosylformimino)-5-amino-1-(5''-phospho-D-ribosyl)-4-imidazolecarboxamide + L-Glutamine <=> D-erythro-1-(Imidazol-4-yl)glycerol 3-phosphate + 1-(5'-Phosphoribosyl)-5-amino-4-imidazolecarboxamide + L-Glutamate (R04558, EC 4.3.2.10). Catalysed by imidazole glycerol-phosphate synthase: 107432630.
6) D-erythro-1-(Imidazol-4-yl)glycerol 3-phosphate <=> 3-(Imidazol-4-yl)-2-oxopropyl phosphate. D-erythro-1-(Imidazol-4-yl)glycerol 3-phosphate <=> 3-(Imidazol-4-yl)-2-oxopropyl phosphate + H2O (R03457, EC 4.2.1.19). Catalysed by imidazoleglycerol-phosphate dehydratase: 107423180.
7) 3-(Imidazol-4-yl)-2-oxopropyl phosphate <=> L-Histidinol phosphate. L-Histidinol phosphate + 2-Oxoglutarate <=> 3-(Imidazol-4-yl)-2-oxopropyl phosphate + L-Glutamate (R03243, EC 2.6.1.9). Catalysed by histidinol-phosphate aminotransferase: 107417219.
8) L-Histidinol phosphate <=> L-Histidinol. L-Histidinol phosphate + H2O <=> L-Histidinol + Orthophosphate (R03013, EC 3.1.3.15). Catalysed by inositol-phosphate phosphatase / L-galactose 1-phosphate phosphatase / histidinol-phosphatase: 107426610.
9) L-Histidinol <=> L-Histidinal. L-Histidinol + NAD+ <=> L-Histidinal + NADH + H+ (R03012, EC 1.1.1.23). Catalysed by histidinol dehydrogenase: 107427773.
10) L-Histidinal <=> L-Histidine. L-Histidinal + H2O + NAD+ <=> L-Histidine + NADH + H+ (R01163, EC 1.1.1.23). Catalysed by histidinol dehydrogenase: 107427773.

Reaction sequence 8
1) L-Glutamate <=> L-Glutamyl-tRNA(Glu). tRNA(Glu) + L-Glutamate + ATP <=> L-Glutamyl-tRNA(Glu) + Diphosphate + AMP (R05578, EC 6.1.1.17). Catalysed by glutamyl-tRNA synthetase: 107411689, 132805424.
2) L-Glutamyl-tRNA(Glu) <=> (S)-4-Amino-5-oxopentanoate. L-Glutamyl-tRNA(Glu) + NADPH + H+ <=> (S)-4-Amino-5-oxopentanoate + tRNA(Glu) + NADP+ (R04109, EC 1.2.1.70). Catalysed by glutamyl-tRNA reductase: 107421394, 107426811.
3) (S)-4-Amino-5-oxopentanoate <=> 5-Aminolevulinate. 5-Aminolevulinate <=> (S)-4-Amino-5-oxopentanoate (R02272, EC 5.4.3.8). Catalysed by glutamate-1-semialdehyde 2,1-aminomutase: 107403475.
4) 5-Aminolevulinate <=> Porphobilinogen. 2 5-Aminolevulinate <=> Porphobilinogen + 2 H2O (R00036, EC 4.2.1.24). Catalysed by porphobilinogen synthase: 132803726.
5) Porphobilinogen <=> Hydroxymethylbilane. 4 Porphobilinogen + H2O <=> Hydroxymethylbilane + 4 Ammonia (R00084, EC 2.5.1.61). Catalysed by hydroxymethylbilane synthase: 107405622.
6) Hydroxymethylbilane <=> Uroporphyrinogen III. Hydroxymethylbilane <=> Uroporphyrinogen III + H2O (R03165, EC 4.2.1.75). Catalysed by uroporphyrinogen-III synthase: 107420915.
7) Uroporphyrinogen III <=> Coproporphyrinogen III. Uroporphyrinogen III <=> Coproporphyrinogen III + 4 CO2 (R03197, EC 4.1.1.37). Catalysed by uroporphyrinogen decarboxylase: 107412933, 107413960.
8) Coproporphyrinogen III <=> Protoporphyrinogen IX. Coproporphyrinogen III + Oxygen <=> Protoporphyrinogen IX + 2 CO2 + 2 H2O (R03220, EC 1.3.3.3). Catalysed by coproporphyrinogen III oxidase: 107416652.
9) Protoporphyrinogen IX <=> Protoporphyrin. Protoporphyrinogen IX + 3 Oxygen <=> Protoporphyrin + 3 Hydrogen peroxide (R03222, EC 1.3.3.4). Catalysed by protoporphyrinogen/coproporphyrinogen III oxidase: 107404683, 107426168, 125418351.
10) Protoporphyrin <=> Heme. Protoporphyrin + Fe2+ <=> Heme + 2 H+ (R00310, EC 4.98.1.1). Catalysed by protoporphyrin/coproporphyrin ferrochelatase: 107412374, 107420114.

Reaction sequence 9
1) GTP <=> 2,5-Diamino-6-(5-phospho-D-ribosylamino)pyrimidin-4(3H)-one. GTP + 4 H2O <=> Formate + 2,5-Diamino-6-(5-phospho-D-ribosylamino)pyrimidin-4(3H)-one + 2 Orthophosphate (R00425, EC 3.5.4.25). Catalysed by 3,4-dihydroxy 2-butanone 4-phosphate synthase / GTP cyclohydrolase II: 107405106, 107427625.
2) 2,5-Diamino-6-(5-phospho-D-ribosylamino)pyrimidin-4(3H)-one <=> 5-Amino-6-(5'-phosphoribosylamino)uracil. 2,5-Diamino-6-(5-phospho-D-ribosylamino)pyrimidin-4(3H)-one + H2O <=> 5-Amino-6-(5'-phosphoribosylamino)uracil + Ammonia (R03459, EC 3.5.4.26). Catalysed by diaminohydroxyphosphoribosylaminopyrimidine deaminase / 5-amino-6-(5-phosphoribosylamino)uracil reductase: 107412531, 132803747.
3) 5-Amino-6-(5'-phosphoribosylamino)uracil <=> 5-Amino-6-(5'-phospho-D-ribitylamino)uracil. 5-Amino-6-(5'-phospho-D-ribitylamino)uracil + NADP+ <=> 5-Amino-6-(5'-phosphoribosylamino)uracil + NADPH + H+ (R03458, EC 1.1.1.193). Catalysed by diaminohydroxyphosphoribosylaminopyrimidine deaminase / 5-amino-6-(5-phosphoribosylamino)uracil reductase: 107412531, 132803747.
4) 5-Amino-6-(5'-phospho-D-ribitylamino)uracil <=> 5-Amino-6-(1-D-ribitylamino)uracil. 5-Amino-6-(5'-phospho-D-ribitylamino)uracil + H2O <=> 5-Amino-6-(1-D-ribitylamino)uracil + Orthophosphate (R07280, EC 3.1.3.104). Catalysed by FMN hydrolase / 5-amino-6-(5-phospho-D-ribitylamino)uracil phosphatase: 107412427; 5-amino-6-(5-phospho-D-ribitylamino)uracil phosphatase: 107434220, 125419094.
5) New starting compound: D-Ribulose 5-phosphate <=> L-3,4-Dihydroxybutan-2-one 4-phosphate. D-Ribulose 5-phosphate <=> L-3,4-Dihydroxybutan-2-one 4-phosphate + Formate (R07281, EC 4.1.99.12). Catalysed by 3,4-dihydroxy 2-butanone 4-phosphate synthase / GTP cyclohydrolase II: 107405106, 107427625.
6) 5-Amino-6-(1-D-ribitylamino)uracil + L-3,4-Dihydroxybutan-2-one 4-phosphate <=> 6,7-Dimethyl-8-(D-ribityl)lumazine. 5-Amino-6-(1-D-ribitylamino)uracil + L-3,4-Dihydroxybutan-2-one 4-phosphate <=> 6,7-Dimethyl-8-(D-ribityl)lumazine + 2 H2O + Orthophosphate (R04457, EC 2.5.1.78). Catalysed by 6,7-dimethyl-8-ribityllumazine synthase: 107405380.
7) 6,7-Dimethyl-8-(D-ribityl)lumazine <=> Riboflavin. 2 6,7-Dimethyl-8-(D-ribityl)lumazine <=> Riboflavin + 5-Amino-6-(1-D-ribitylamino)uracil (R00066, EC 2.5.1.9). Catalysed by riboflavin synthase: 107417326.
8) Riboflavin <=> FMN. ATP + Riboflavin <=> ADP + FMN (R00549, EC 2.7.1.26). Catalysed by riboflavin kinase / FMN hydrolase: 107405446, 107428908.
9) FMN <=> FAD. ATP + FMN <=> Diphosphate + FAD (R00161, EC 2.7.7.2). Catalysed by FAD synthetase: 107427626.

Reaction sequence 10
1) D-Glyceraldehyde 3-phosphate + Pyruvate <=> 1-Deoxy-D-xylulose 5-phosphate. Pyruvate + D-Glyceraldehyde 3-phosphate <=> 1-Deoxy-D-xylulose 5-phosphate + CO2 (R05636, EC 2.2.1.7). Catalysed by 1-deoxy-D-xylulose-5-phosphate synthase: 107413508, 107421238, 107423308, 107425053.
2) 1-Deoxy-D-xylulose 5-phosphate <=> 2-C-Methyl-D-erythritol 4-phosphate. 2-C-Methyl-D-erythritol 4-phosphate + NADP+ <=> 1-Deoxy-D-xylulose 5-phosphate + NADPH + H+ (R05688, EC 1.1.1.267). Catalysed by 1-deoxy-D-xylulose-5-phosphate reductoisomerase: 107418411.
3) 2-C-Methyl-D-erythritol 4-phosphate <=> 4-(Cytidine 5'-diphospho)-2-C-methyl-D-erythritol. 2-C-Methyl-D-erythritol 4-phosphate + CTP <=> 4-(Cytidine 5'-diphospho)-2-C-methyl-D-erythritol + Diphosphate (R05633, EC 2.7.7.60). Catalysed by 2-C-methyl-D-erythritol 4-phosphate cytidylyltransferase: 107426943.
4) 4-(Cytidine 5'-diphospho)-2-C-methyl-D-erythritol <=> 2-Phospho-4-(cytidine 5'-diphospho)-2-C-methyl-D-erythritol. 4-(Cytidine 5'-diphospho)-2-C-methyl-D-erythritol + ATP <=> 2-Phospho-4-(cytidine 5'-diphospho)-2-C-methyl-D-erythritol + ADP (R05634, EC 2.7.1.148). Catalysed by 4-diphosphocytidyl-2-C-methyl-D-erythritol kinase: 107432921.
5) 2-Phospho-4-(cytidine 5'-diphospho)-2-C-methyl-D-erythritol <=> 2-C-Methyl-D-erythritol 2,4-cyclodiphosphate. 2-Phospho-4-(cytidine 5'-diphospho)-2-C-methyl-D-erythritol <=> 2-C-Methyl-D-erythritol 2,4-cyclodiphosphate + CMP (R05637, EC 4.6.1.12). Catalysed by 2-C-methyl-D-erythritol 2,4-cyclodiphosphate synthase: 107430182.
6) 2-C-Methyl-D-erythritol 2,4-cyclodiphosphate <=> 1-Hydroxy-2-methyl-2-butenyl 4-diphosphate. 2-C-Methyl-D-erythritol 2,4-cyclodiphosphate + 2 Reduced ferredoxin <=> 1-Hydroxy-2-methyl-2-butenyl 4-diphosphate + H2O + 2 Oxidized ferredoxin (R08689, EC 1.17.7.1). Catalysed by (E)-4-hydroxy-3-methylbut-2-enyl-diphosphate synthase: 107411349. Alternatively: 1-Hydroxy-2-methyl-2-butenyl 4-diphosphate + H2O + Oxidized flavodoxin <=> 2-C-Methyl-D-erythritol 2,4-cyclodiphosphate + Reduced flavodoxin (R10859, EC 1.17.7.3). Catalysed by (E)-4-hydroxy-3-methylbut-2-enyl-diphosphate synthase: 107411349.
7) 1-Hydroxy-2-methyl-2-butenyl 4-diphosphate <=> Isopentenyl diphosphate. 1-Hydroxy-2-methyl-2-butenyl 4-diphosphate + 2 Reduced ferredoxin + 2 H+ <=> Isopentenyl diphosphate + 2 Oxidized ferredoxin + H2O (R05884, EC 1.17.7.4). Catalysed by 4-hydroxy-3-methylbut-2-en-1-yl diphosphate reductase: 107435761.
8) Isopentenyl diphosphate <=> Dimethylallyl diphosphate (R01123, EC 5.3.3.2). Catalysed by isopentenyl-diphosphate Delta-isomerase: 107409570.

Reaction sequence 11
1) L-Aspartate <=> 4-Phospho-L-aspartate. ATP + L-Aspartate <=> ADP + 4-Phospho-L-aspartate (R00480, EC 2.7.2.4). Catalysed by aspartate kinase: 107427957, 107429585, 107429704; bifunctional aspartokinase / homoserine dehydrogenase 1: 107423468.
2) 4-Phospho-L-aspartate <=> L-Aspartate 4-semialdehyde. L-Aspartate 4-semialdehyde + Orthophosphate + NADP+ <=> 4-Phospho-L-aspartate + NADPH + H+ (R02291, EC 1.2.1.11). Catalysed by aspartate-semialdehyde dehydrogenase: 125418739.
3) L-Aspartate 4-semialdehyde <=> (2S,4S)-4-Hydroxy-2,3,4,5-tetrahydrodipicolinate. L-Aspartate 4-semialdehyde + Pyruvate <=> (2S,4S)-4-Hydroxy-2,3,4,5-tetrahydrodipicolinate + H2O (R10147, EC 4.3.3.7). Catalysed by 4-hydroxy-tetrahydrodipicolinate synthase: 107405078.
4) (2S,4S)-4-Hydroxy-2,3,4,5-tetrahydrodipicolinate <=> 2,3,4,5-Tetrahydrodipicolinate. 2,3,4,5-Tetrahydrodipicolinate + NAD+ + H2O <=> (2S,4S)-4-Hydroxy-2,3,4,5-tetrahydrodipicolinate + NADH + H+ (R04198, EC 1.17.1.8). Catalysed by 4-hydroxy-tetrahydrodipicolinate reductase: 107427569. Alternatively: 2,3,4,5-Tetrahydrodipicolinate + NADP+ + H2O <=> (2S,4S)-4-Hydroxy-2,3,4,5-tetrahydrodipicolinate + NADPH + H+ (R04199, EC 1.17.1.8). Catalysed by 4-hydroxy-tetrahydrodipicolinate reductase: 107427569.
5) 2,3,4,5-Tetrahydrodipicolinate <=> LL-2,6-Diaminoheptanedioate. LL-2,6-Diaminoheptanedioate + 2-Oxoglutarate <=> 2,3,4,5-Tetrahydrodipicolinate + L-Glutamate + H2O (R07613, EC 2.6.1.83). Catalysed by LL-diaminopimelate aminotransferase: 107422669, 107427460.
6) LL-2,6-Diaminoheptanedioate <=> meso-2,6-Diaminoheptanedioate (R02735, EC 5.1.1.7). Catalysed by diaminopimelate epimerase: 107432792.
7) meso-2,6-Diaminoheptanedioate <=> L-Lysine. meso-2,6-Diaminoheptanedioate <=> L-Lysine + CO2 (R00451, EC 4.1.1.20). Catalysed by diaminopimelate decarboxylase: 107409593.

Reaction sequence 12
1) D-Fructose 6-phosphate <=> D-Mannose 6-phosphate. D-Mannose 6-phosphate <=> D-Fructose 6-phosphate (R00772, EC 5.3.1.8). Catalysed by mannose-6-phosphate isomerase: 107417245, 107419706.
2) D-Mannose 6-phosphate <=> D-Mannose 1-phosphate (R01818, EC 5.4.2.8). Catalysed by phosphomannomutase: 107423556.
3) D-Mannose 1-phosphate <=> GDP-mannose. GTP + D-Mannose 1-phosphate <=> Diphosphate + GDP-mannose (R00885, EC 2.7.7.13). Catalysed by mannose-1-phosphate guanylyltransferase: 107405417, GMP (107413212), 107415348, 107430789.
4) GDP-mannose <=> GDP-L-galactose (R00889, EC 5.1.3.18). Catalysed by GDP-D-mannose 3', 5'-epimerase: 107412204, 107413123.
5) GDP-L-galactose <=> beta-L-Galactose 1-phosphate. GDP-L-galactose + D-Mannose 1-phosphate <=> beta-L-Galactose 1-phosphate + GDP-mannose (R07678, EC 2.7.7.69). Catalysed by GDP-L-galactose phosphorylase: 107416252, 107432716.
6) beta-L-Galactose 1-phosphate <=> L-Galactose. beta-L-Galactose 1-phosphate + H2O <=> L-Galactose + Orthophosphate (R07674, EC 3.1.3.93). Catalysed by inositol-phosphate phosphatase / L-galactose 1-phosphate phosphatase: 107435207; inositol-phosphate phosphatase / L-galactose 1-phosphate phosphatase / histidinol-phosphatase: 107426610.

This pathway is Biosynthesis of secondary metabolites - Ziziphus jujuba (Chinese jujube).
KEGG pathway zju01110
Class: Pathway map
